Metabolic pathways - Hymenobacter sp. PAMC 26628 (part 6 of 7)
KEGG pathway hyz01100
Organism: Hymenobacter sp. PAMC 26628 (Prokaryotes > Bacteria > Bacteroidota > Hymenobacter)
The steps and any description are KEGG's general ones. This genome's genes are matched to them by orthology.

Further reactions
  Tetrahydrofolate <=> 10-Formyltetrahydrofolate. L-Methionyl-tRNA + 10-Formyltetrahydrofolate <=> Tetrahydrofolate + N-Formylmethionyl-tRNA (R03940, EC 2.1.2.9). Catalysed by methionyl-tRNA formyltransferase: AXW84_04500, AXW84_13565.
  Tetrahydrofolate <=> 5,10-Methenyltetrahydrofolate. 5'-Phosphoribosylglycinamide + 5,10-Methenyltetrahydrofolate + H2O <=> 5'-Phosphoribosyl-N-formylglycinamide + Tetrahydrofolate (R04326, EC 2.1.2.2). Catalysed by phosphoribosylglycinamide formyltransferase 1: AXW84_02175.
  Folate <=> Tetrahydrofolate. Tetrahydrofolate + 2 NADP+ <=> Folate + 2 NADPH + 2 H+ (R00940, EC 1.5.1.3). Catalysed by dihydrofolate reductase: AXW84_13570.
  Dihydrofolate <=> Folate. Dihydrofolate + NADP+ <=> Folate + NADPH + H+ (R02236, EC 1.5.1.3). Catalysed by dihydrofolate reductase: AXW84_13570.
  L-Methionine <=> Methanethiol. O-Acetyl-L-homoserine + Methanethiol <=> L-Methionine + Acetate (R00651, EC 2.5.1.49). Catalysed by O-acetylhomoserine (thiol)-lyase: AXW84_18730.
  AMP <=> Adenine. AMP + H2O <=> Adenine + D-Ribose 5-phosphate (R00182, EC 3.2.2.4). Catalysed by AMP nucleosidase: AXW84_08160.
  Adenosine <=> Adenine. Adenosine + Orthophosphate <=> Adenine + alpha-D-Ribose 1-phosphate (R01561, EC 2.4.2.1). Catalysed by purine-nucleoside phosphorylase: AXW84_05690.
  ATP <=> 3',5'-Cyclic AMP. ATP <=> 3',5'-Cyclic AMP + Diphosphate (R00089, EC 4.6.1.1). Catalysed by adenylate cyclase: AXW84_07230, AXW84_18565.
  dATP <=> dADP. dATP + Pyruvate <=> dADP + Phosphoenolpyruvate (R01138, EC 2.7.1.40). Catalysed by pyruvate kinase: AXW84_04075.
  dADP <=> dAMP. ATP + dAMP <=> ADP + dADP (R01547, EC 2.7.4.3). Catalysed by adenylate kinase: AXW84_04555.
  dAMP <=> Deoxyadenosine. dAMP + H2O <=> Deoxyadenosine + Orthophosphate (R02088, EC 3.1.3.5). Catalysed by 5'-nucleotidase: AXW84_04670, AXW84_16240.
  Deoxyadenosine <=> Adenine. Deoxyadenosine + Orthophosphate <=> Adenine + 2-Deoxy-D-ribose 1-phosphate (R02557, EC 2.4.2.1). Catalysed by purine-nucleoside phosphorylase: AXW84_05690.
  dAMP <=> Deoxyadenosine. ATP + Deoxyadenosine <=> ADP + dAMP (R02089, EC 2.7.1.76). Catalysed by deoxyadenosine/deoxycytidine kinase: AXW84_05360.
  L-Methionine <=> L-Methionine S-oxide. L-Methionine + Thioredoxin disulfide + H2O <=> L-Methionine S-oxide + Thioredoxin (R02025, EC 1.8.4.14). Catalysed by L-methionine (R)-S-oxide reductase: AXW84_21485.
  Cob(I)yrinate a,c diamide <=> Adenosyl cobyrinate a,c diamide. Cob(I)yrinate a,c diamide + ATP <=> Adenosyl cobyrinate a,c diamide + Triphosphate (R05220, EC 2.5.1.17). Catalysed by cob(I)alamin adenosyltransferase: AXW84_07525, AXW84_16095.
  Hypoxanthine <=> Adenine. Adenine + H2O <=> Hypoxanthine + Ammonia (R01244, EC 3.5.4.2). Catalysed by adenine deaminase: AXW84_03640.
  Hypoxanthine <=> Deoxyinosine. Deoxyinosine + Orthophosphate <=> Hypoxanthine + 2-Deoxy-D-ribose 1-phosphate (R02748, EC 2.4.2.1). Catalysed by purine-nucleoside phosphorylase: AXW84_05690.
  IMP <=> Hypoxanthine. IMP + Diphosphate <=> Hypoxanthine + 5-Phospho-alpha-D-ribose 1-diphosphate (R01132, EC 2.4.2.8). Catalysed by hypoxanthine phosphoribosyltransferase: AXW84_04550.
  Dimethylallyl diphosphate <=> tRNA containing 6-isopentenyladenosine. Dimethylallyl diphosphate + tRNA adenine <=> Diphosphate + tRNA containing 6-isopentenyladenosine (R01122, EC 2.5.1.75). Catalysed by tRNA dimethylallyltransferase: AXW84_13230.
  3-Methyl-2-oxobutanoic acid <=> [Dihydrolipoyllysine-residue (2-methylpropanoyl)transferase] S-(2-methylpropanoyl)dihydrolipoyllysine. 3-Methyl-2-oxobutanoic acid + Enzyme N6-(lipoyl)lysine <=> [Dihydrolipoyllysine-residue (2-methylpropanoyl)transferase] S-(2-methylpropanoyl)dihydrolipoyllysine + CO2 (R01701, EC 1.2.4.4). Catalysed by 2-oxoisovalerate dehydrogenase E1 component: AXW84_01415, AXW84_09685.
  2-Oxobutanoate <=> 2-(alpha-Hydroxypropyl)thiamine diphosphate. 2-Oxobutanoate + Thiamin diphosphate <=> 2-(alpha-Hydroxypropyl)thiamine diphosphate + CO2 (R10996, EC 1.2.4.4). Catalysed by 2-oxoisovalerate dehydrogenase E1 component: AXW84_01415, AXW84_09685.
  2-(alpha-Hydroxypropyl)thiamine diphosphate <=> Enzyme N6-(S-propyldihydrolipoyl)lysine. 2-(alpha-Hydroxypropyl)thiamine diphosphate + Enzyme N6-(lipoyl)lysine <=> Enzyme N6-(S-propyldihydrolipoyl)lysine + Thiamin diphosphate (R10997, EC 1.2.4.4). Catalysed by 2-oxoisovalerate dehydrogenase E1 component: AXW84_01415, AXW84_09685.
  (S)-3-Methyl-2-oxopentanoic acid <=> [Dihydrolipoyllysine-residue (2-methylpropanoyl)transferase] S-(2-methylbutanoyl)dihydrolipoyllysine. (S)-3-Methyl-2-oxopentanoic acid + Enzyme N6-(lipoyl)lysine <=> [Dihydrolipoyllysine-residue (2-methylpropanoyl)transferase] S-(2-methylbutanoyl)dihydrolipoyllysine + CO2 (R04225, EC 1.2.4.4). Catalysed by 2-oxoisovalerate dehydrogenase E1 component: AXW84_01415, AXW84_09685.
  alpha-D-Glucose <=> D-Fructose (R00878, EC 5.3.1.5). Catalysed by xylose isomerase: AXW84_06760.
  D-Fructose <=> D-Fructose 6-phosphate. ATP + D-Fructose <=> ADP + D-Fructose 6-phosphate (R00760, EC 2.7.1.4). Catalysed by fructokinase: AXW84_06720, AXW84_20325.
  D-Fructose 1-phosphate <=> Glycerone phosphate. D-Fructose 1-phosphate <=> Glycerone phosphate + D-Glyceraldehyde (R02568, EC 4.1.2.13). Catalysed by fructose-bisphosphate aldolase, class I: AXW84_11595; fructose-bisphosphate aldolase, class II: AXW84_12925.
  alpha-D-Glucose <=> beta-D-Glucose (R01602, EC 5.1.3.3). Catalysed by aldose 1-epimerase: AXW84_10335, AXW84_20225.
  alpha-D-Glucose <=> Dextrin. Dextrin + H2O <=> D-Glucose + Dextrin (R01791, EC 3.2.1.3). Catalysed by glucan 1,4-alpha-glucosidase: AXW84_12820, AXW84_20130.
  CTP <=> CMP. CTP + H2O <=> CMP + Diphosphate (R00515, EC 3.6.1.-). Catalysed by nucleoside triphosphate pyrophosphatase: AXW84_09170.
  CMP <=> Cytidine. CMP + H2O <=> Cytidine + Orthophosphate (R00511, EC 3.1.3.5, 3.1.3.-). Catalysed by 5'-nucleotidase: AXW84_04670, AXW84_16240; pyrimidine 5'-nucleotidase: AXW84_09090.
  Cytidine <=> Uridine. Cytidine + H2O <=> Uridine + Ammonia (R01878, EC 3.5.4.5). Catalysed by cytidine deaminase: AXW84_08615.
  Uracil <=> Cytosine. Cytosine + H2O <=> Uracil + Ammonia (R00974, EC 3.5.4.1). Catalysed by cytosine/creatinine deaminase: AXW84_07565.
  CMP <=> Cytidine. ATP + Cytidine <=> ADP + CMP (R00513, EC 2.7.1.48). Catalysed by uridine kinase: AXW84_17140.
  CMP <=> Cytidine. UTP + Cytidine <=> UDP + CMP (R00516). Catalysed by uridine kinase: AXW84_17140.
  CMP <=> Cytidine. GTP + Cytidine <=> GDP + CMP (R00517, EC 2.7.1.48). Catalysed by uridine kinase: AXW84_17140.
  CMP <=> Cytidine. dATP + Cytidine <=> dADP + CMP (R01548). Catalysed by uridine kinase: AXW84_17140.
  CMP <=> Cytidine. dGTP + Cytidine <=> dGDP + CMP (R02091). Catalysed by uridine kinase: AXW84_17140.
  CMP <=> Cytidine. dCTP + Cytidine <=> dCDP + CMP (R02371). Catalysed by uridine kinase: AXW84_17140.
  CMP <=> Cytidine. dUTP + Cytidine <=> dUDP + CMP (R02372). Catalysed by uridine kinase: AXW84_17140.
  CDP <=> CMP. ATP + CMP <=> ADP + CDP (R00512, EC 2.7.4.25). Catalysed by CMP/dCMP kinase: AXW84_03655.
  dCTP <=> dUTP. dCTP + H2O <=> dUTP + Ammonia (R02325, EC 3.5.4.13). Catalysed by dCTP deaminase: AXW84_10915.
  L-Serine <=> Dehydroalanine. L-Serine <=> Dehydroalanine + H2O (R00590, EC 4.3.1.17). Catalysed by L-serine dehydratase: AXW84_09210, AXW84_19320.
  L-Serine <=> L-Cysteine. L-Serine + Hydrogen sulfide <=> L-Cysteine + H2O (R00891, EC 4.2.1.22). Catalysed by cystathionine beta-synthase: AXW84_03630.
  L-Serine <=> 5,10-Methylenetetrahydromethanopterin. L-Serine + 5,6,7,8-Tetrahydromethanopterin <=> 5,10-Methylenetetrahydromethanopterin + Glycine + H2O (R09099, EC 2.1.2.1). Catalysed by glycine hydroxymethyltransferase: glyA.
  Chitobiose <=> N-Acetyl-D-glucosamine. Chitobiose + H2O <=> 2 N-Acetyl-D-glucosamine (R00022, EC 3.2.1.52). Catalysed by beta-N-acetylhexosaminidase: AXW84_15110; hexosaminidase: AXW84_06630, AXW84_15785.
  Uroporphyrinogen I <=> Coproporphyrinogen I. Uroporphyrinogen I <=> Coproporphyrinogen I + 4 CO2 (R04972, EC 4.1.1.37). Catalysed by uroporphyrinogen decarboxylase: hemE.
  Protoporphyrin <=> Magnesium protoporphyrin. ATP + Protoporphyrin + Magnesium cation + H2O <=> ADP + Orthophosphate + Magnesium protoporphyrin + 2 H+ (R03877, EC 6.6.1.1). Catalysed by magnesium chelatase subunit I: AXW84_08505.
  Heme <=> Heme O. Heme + H2O + trans,trans-Farnesyl diphosphate <=> Heme O + Diphosphate (R07411, EC 2.5.1.141). Catalysed by heme o synthase: AXW84_15880.
  Hydroxyproline <=> L-1-Pyrroline-3-hydroxy-5-carboxylate. Hydroxyproline + NAD+ <=> L-1-Pyrroline-3-hydroxy-5-carboxylate + NADH + H+ (R03291, EC 1.5.1.2). Catalysed by pyrroline-5-carboxylate reductase: AXW84_15085.
  Hydroxyproline <=> L-1-Pyrroline-3-hydroxy-5-carboxylate. Hydroxyproline + NADP+ <=> L-1-Pyrroline-3-hydroxy-5-carboxylate + NADPH + H+ (R03293, EC 1.5.1.2). Catalysed by pyrroline-5-carboxylate reductase: AXW84_15085.
  alpha-D-Ribose 1-phosphate <=> D-Ribose 5-phosphate (R01057, EC 5.4.2.2). Catalysed by phosphoglucomutase: AXW84_11445, AXW84_13755.
  UMP <=> UTP. UTP + H2O <=> UMP + Diphosphate (R00662, EC 3.6.1.-). Catalysed by nucleoside triphosphate pyrophosphatase: AXW84_09170.
  UMP <=> Uridine. UMP + H2O <=> Uridine + Orthophosphate (R00963, EC 3.1.3.5, 3.1.3.-). Catalysed by 5'-nucleotidase: AXW84_04670, AXW84_16240; pyrimidine 5'-nucleotidase: AXW84_09090.
  UMP <=> Uracil. UMP + Diphosphate <=> Uracil + 5-Phospho-alpha-D-ribose 1-diphosphate (R00966, EC 2.4.2.9). Catalysed by uracil phosphoribosyltransferase: AXW84_02805.
  UMP <=> Uridine. UTP + Uridine <=> UDP + UMP (R00967). Catalysed by uridine kinase: AXW84_17140.
  UMP <=> Uridine. GTP + Uridine <=> GDP + UMP (R00968, EC 2.7.1.48). Catalysed by uridine kinase: AXW84_17140.
  UMP <=> Uridine. ITP + Uridine <=> IDP + UMP (R00970). Catalysed by uridine kinase: AXW84_17140.
  UMP <=> Uridine. dGTP + Uridine <=> dGDP + UMP (R01880). Catalysed by uridine kinase: AXW84_17140.
  UMP <=> Uridine. dTTP + Uridine <=> dTDP + UMP (R02097). Catalysed by uridine kinase: AXW84_17140.
  UMP <=> Uridine. dCTP + Uridine <=> dCDP + UMP (R02327). Catalysed by uridine kinase: AXW84_17140.
  UMP <=> Uridine. dUTP + Uridine <=> dUDP + UMP (R02332). Catalysed by uridine kinase: AXW84_17140.
  Thiamin diphosphate <=> Thiamin monophosphate. Thiamin diphosphate + H2O <=> Thiamin monophosphate + Orthophosphate (R00615, EC 3.6.1.-). Catalysed by ribosome biogenesis GTPase / thiamine phosphate phosphatase: AXW84_08545.
  Thiamin diphosphate <=> Thiamin triphosphate. Thiamin diphosphate + ADP <=> Thiamin triphosphate + AMP (R11319, EC 2.7.4.3). Catalysed by adenylate kinase: AXW84_04555.
  Inositol 1-phosphate <=> myo-Inositol. Inositol 1-phosphate + H2O <=> myo-Inositol + Orthophosphate (R01185, EC 3.1.3.25). Catalysed by myo-inositol-1(or 4)-monophosphatase: AXW84_19910.
  Menaquinone <=> Menaquinol. Menaquinone + H+ + NADH <=> Menaquinol + NAD+ (R02964, EC 1.6.5.2). Catalysed by NAD(P)H dehydrogenase (quinone): AXW84_18195; NAD(P)H dehydrogenase (quinone): AXW84_11805, AXW84_19175.
  2-Polyprenyl-6-methoxy-1,4-benzoquinone <=> 2-Polyprenyl-3-methyl-6-methoxy-1,4-benzoquinone. 2-Polyprenyl-6-methoxy-1,4-benzoquinone + S-Adenosyl-L-methionine <=> 2-Polyprenyl-3-methyl-6-methoxy-1,4-benzoquinone + S-Adenosyl-L-homocysteine (R08774). Catalysed by demethylmenaquinone methyltransferase / 2-methoxy-6-polyprenyl-1,4-benzoquinol methylase: AXW84_08595.
  meso-2,6-Diaminoheptanedioate <=> UDP-N-acetylmuramoyl-L-alanyl-gamma-D-glutamyl-meso-2,6-diaminopimelate. ATP + UDP-N-acetylmuramoyl-L-alanyl-D-glutamate + meso-2,6-Diaminoheptanedioate <=> ADP + Orthophosphate + UDP-N-acetylmuramoyl-L-alanyl-gamma-D-glutamyl-meso-2,6-diaminopimelate (R02788, EC 6.3.2.13). Catalysed by UDP-N-acetylmuramoyl-L-alanyl-D-glutamate--2,6-diaminopimelate ligase: AXW84_06295.
  UDP-N-acetylmuramoyl-L-alanyl-gamma-D-glutamyl-meso-2,6-diaminopimelate <=> UDP-N-acetylmuramoyl-L-alanyl-D-glutamyl-6-carboxy-L-lysyl-D-alanyl-D-alanine. ATP + UDP-N-acetylmuramoyl-L-alanyl-gamma-D-glutamyl-meso-2,6-diaminopimelate + D-Alanyl-D-alanine <=> ADP + Orthophosphate + UDP-N-acetylmuramoyl-L-alanyl-D-glutamyl-6-carboxy-L-lysyl-D-alanyl-D-alanine (R04617, EC 6.3.2.10). Catalysed by Alr-MurF fusion protein: AXW84_19115; UDP-N-acetylmuramoyl-tripeptide--D-alanyl-D-alanine ligase: AXW84_01945.
  UDP-N-acetylmuramoyl-L-alanyl-D-glutamyl-6-carboxy-L-lysyl-D-alanyl-D-alanine <=> Undecaprenyl-diphospho-N-acetylmuramoyl-L-alanyl-D-glutamyl-meso-2,6-diaminopimeloyl-D-alanyl-D-alanine. UDP-N-acetylmuramoyl-L-alanyl-D-glutamyl-6-carboxy-L-lysyl-D-alanyl-D-alanine + di-trans,poly-cis-Undecaprenyl phosphate <=> UMP + Undecaprenyl-diphospho-N-acetylmuramoyl-L-alanyl-D-glutamyl-meso-2,6-diaminopimeloyl-D-alanyl-D-alanine (R05630, EC 2.7.8.13). Catalysed by phospho-N-acetylmuramoyl-pentapeptide-transferase: AXW84_06300.
  Undecaprenyl-diphospho-N-acetylmuramoyl-L-alanyl-D-glutamyl-meso-2,6-diaminopimeloyl-D-alanyl-D-alanine <=> Undecaprenyl-diphospho-N-acetylmuramoyl-(N-acetylglucosamine)-L-alanyl-D-glutamyl-meso-2,6-diaminopimeloyl-D-alanyl-D-alanine. Undecaprenyl-diphospho-N-acetylmuramoyl-L-alanyl-D-glutamyl-meso-2,6-diaminopimeloyl-D-alanyl-D-alanine + UDP-N-acetyl-alpha-D-glucosamine <=> Undecaprenyl-diphospho-N-acetylmuramoyl-(N-acetylglucosamine)-L-alanyl-D-glutamyl-meso-2,6-diaminopimeloyl-D-alanyl-D-alanine + UDP (R05032, EC 2.4.1.227). Catalysed by UDP-N-acetylglucosamine--N-acetylmuramyl-(pentapeptide) pyrophosphoryl-undecaprenol N-acetylglucosamine transferase: AXW84_06315.
  Sucrose <=> D-Glucose + D-Fructose. Sucrose + H2O <=> D-Fructose + D-Glucose (R00801, EC 3.2.1.20). Catalysed by alpha-glucosidase: AXW84_11090, AXW84_15275.
  alpha,alpha-Trehalose <=> D-Glucose. alpha,alpha-Trehalose + H2O <=> 2 D-Glucose (R00010, EC 3.2.1.28). Catalysed by alpha,alpha-trehalase: AXW84_07050.
  UDP-glucose <=> alpha,alpha'-Trehalose 6-phosphate. UDP-glucose + alpha-D-Glucose 6-phosphate <=> UDP + alpha,alpha'-Trehalose 6-phosphate (R02737, EC 2.4.1.15). Catalysed by trehalose 6-phosphate synthase/phosphatase: AXW84_07255.
  alpha,alpha'-Trehalose 6-phosphate <=> alpha,alpha-Trehalose. alpha,alpha'-Trehalose 6-phosphate + H2O <=> alpha,alpha-Trehalose + Orthophosphate (R02778, EC 3.1.3.12). Catalysed by trehalose 6-phosphate synthase/phosphatase: AXW84_07255.
  Cellobiose <=> D-Glucose. Cellobiose + H2O <=> 2 D-Glucose (R00306, EC 3.2.1.21). Catalysed by beta-glucosidase: AXW84_01730, AXW84_06645, AXW84_08775, AXW84_08785, AXW84_20300; beta-glucosidase: AXW84_11950.
  Cellulose <=> Cellodextrin. Cellulose + H2O <=> Cellulose + Cellodextrin (R11307, EC 3.2.1.4). Catalysed by endoglucanase: AXW84_14545.
  Cellodextrin <=> Cellobiose. Cellodextrin + (n-2) H2O <=> (n-2) D-Glucose + Cellobiose (R02887, EC 3.2.1.21). Catalysed by beta-glucosidase: AXW84_01730, AXW84_06645, AXW84_08775, AXW84_08785, AXW84_20300; beta-glucosidase: AXW84_11950.
  Cellodextrin <=> Cellobiose (R11308, EC 3.2.1.4). Catalysed by endoglucanase: AXW84_14545.
  beta-D-Glucoside <=> D-Glucose. beta-D-Glucoside + H2O <=> D-Glucose + ROH (R03527, EC 3.2.1.21). Catalysed by beta-glucosidase: AXW84_01730, AXW84_06645, AXW84_08775, AXW84_08785, AXW84_20300; beta-glucosidase: AXW84_11950.
  D-Glucuronolactone <=> D-Glucarate. D-Glucuronolactone + NAD+ + 2 H2O <=> D-Glucarate + NADH + H+ (R02957, EC 1.2.1.3). Catalysed by aldehyde dehydrogenase (NAD+): AXW84_02050.
  3-Dehydro-L-gulonate <=> (4R,5S)-4,5,6-Trihydroxy-2,3-dioxohexanoate. 3-Dehydro-L-gulonate + NAD+ <=> (4R,5S)-4,5,6-Trihydroxy-2,3-dioxohexanoate + NADH + H+ (R02637, EC 1.1.1.130). Catalysed by 3-dehydro-L-gulonate 2-dehydrogenase: AXW84_03380.
  3-Dehydro-L-gulonate <=> (4R,5S)-4,5,6-Trihydroxy-2,3-dioxohexanoate. 3-Dehydro-L-gulonate + NADP+ <=> (4R,5S)-4,5,6-Trihydroxy-2,3-dioxohexanoate + NADPH + H+ (R02639, EC 1.1.1.130). Catalysed by 3-dehydro-L-gulonate 2-dehydrogenase: AXW84_03380.
  L-Arabinose <=> L-Ribulose (R01761, EC 5.3.1.4). Catalysed by L-arabinose isomerase: AXW84_10350.
  Indole-3-acetaldehyde <=> Indole-3-acetate. Indole-3-acetaldehyde + NAD+ + H2O <=> Indole-3-acetate + NADH + H+ (R02678, EC 1.2.1.3). Catalysed by aldehyde dehydrogenase (NAD+): AXW84_02050.
  (Indol-3-yl)acetamide <=> Indole-3-acetate. (Indol-3-yl)acetamide + H2O <=> Indole-3-acetate + Ammonia (R03096, EC 3.5.1.4). Catalysed by amidase: AXW84_15485, AXW84_17505.
  L-Formylkynurenine <=> Formylanthranilate. L-Formylkynurenine + H2O <=> Formylanthranilate + L-Alanine (R03936, EC 3.7.1.3). Catalysed by kynureninase: AXW84_19835.
  Formylanthranilate <=> Anthranilate. Formylanthranilate + H2O <=> Formate + Anthranilate (R00988, EC 3.5.1.9). Catalysed by arylformamidase: AXW84_13330.
  Anthranilate <=> L-Kynurenine. L-Kynurenine + H2O <=> Anthranilate + L-Alanine (R00987, EC 3.7.1.3). Catalysed by kynureninase: AXW84_19835.
  3-Hydroxyanthranilate <=> Cinnavalininate. 2 3-Hydroxyanthranilate + 4 Oxygen <=> Cinnavalininate + 2 Superoxide + 2 Hydrogen peroxide + 2 H+ (R02670, EC 1.11.1.21, 1.11.1.6). Catalysed by catalase: katE (AXW84_09920), AXW84_20185; catalase-peroxidase: AXW84_03935, AXW84_11915.
  Nicotinate D-ribonucleotide <=> Nicotinate. Nicotinate D-ribonucleotide + Diphosphate + ADP + Orthophosphate <=> Nicotinate + 5-Phospho-alpha-D-ribose 1-diphosphate + ATP + H2O + H+ (R01724, EC 6.3.4.21). Catalysed by nicotinate phosphoribosyltransferase: AXW84_01610.
  Nicotinate <=> Nicotinamide. Nicotinamide + H2O <=> Nicotinate + Ammonia (R01268, EC 3.5.1.19). Catalysed by nicotinamidase/pyrazinamidase: AXW84_12345.
  Nicotinate D-ribonucleotide <=> Nicotinate D-ribonucleoside. Nicotinate D-ribonucleotide + H2O <=> Nicotinate D-ribonucleoside + Orthophosphate (R03346, EC 3.1.3.5). Catalysed by 5'-nucleotidase: AXW84_04670, AXW84_16240.
  Nicotinate D-ribonucleoside <=> Nicotinate. Nicotinate D-ribonucleoside + Orthophosphate <=> Nicotinate + alpha-D-Ribose 1-phosphate + H+ (R02295, EC 2.4.2.1). Catalysed by purine-nucleoside phosphorylase: AXW84_05690.
  NAD+ <=> NADP+. ATP + NAD+ <=> ADP + NADP+ (R00104, EC 2.7.1.23). Catalysed by NAD+ kinase: ppnK (AXW84_02420).
  NAD+ <=> Nicotinamide. NAD+ + Histone N6-acetyl-L-lysine + H2O <=> Nicotinamide + Histone-L-lysine + O-Acetyl-ADP-ribose + H+ (R10633, EC 2.3.1.286). Catalysed by NAD-dependent protein deacetylase/lipoamidase: AXW84_08035.
  NAD+ <=> Nicotinamide. NAD+ + Protein N6-acetyl-L-lysine + H2O <=> Nicotinamide + Protein lysine + O-Acetyl-ADP-ribose + H+ (R10634, EC 2.3.1.286). Catalysed by NAD-dependent protein deacetylase/lipoamidase: AXW84_08035.
  dGDP <=> dGTP. dGTP + Pyruvate <=> dGDP + Phosphoenolpyruvate (R01858, EC 2.7.1.40). Catalysed by pyruvate kinase: AXW84_04075.
  dGDP <=> dGMP. ATP + dGMP <=> ADP + dGDP (R02090, EC 2.7.4.8). Catalysed by guanylate kinase: AXW84_18080.
  dCDP <=> dCMP. ATP + dCMP <=> ADP + dCDP (R01665, EC 2.7.4.25). Catalysed by CMP/dCMP kinase: AXW84_03655.
  Links Enzyme N6-(lipoyl)lysine + 4-Methyl-2-oxopentanoate and [Dihydrolipoyllysine-residue (2-methylpropanoyl)transferase] S-(3-methylbutanoyl)dihydrolipoyllysine. 4-Methyl-2-oxopentanoate + Enzyme N6-(lipoyl)lysine <=> [Dihydrolipoyllysine-residue (2-methylpropanoyl)transferase] S-(3-methylbutanoyl)dihydrolipoyllysine + CO2 (R01702, EC 1.2.4.4). Catalysed by 2-oxoisovalerate dehydrogenase E1 component: AXW84_01415, AXW84_09685.
  1,4-beta-D-Mannan <=> D-Mannose. 1,4-beta-D-Mannan + (n-1) H2O <=> n D-Mannose (R01332, EC 3.2.1.78). Catalysed by mannan endo-1,4-beta-mannosidase: AXW84_13435, AXW84_13460; mannan endo-1,4-beta-mannosidase: AXW84_13455.
  L-Alanine <=> Pyruvate. L-Alanine + NAD+ + H2O <=> Pyruvate + Ammonia + NADH + H+ (R00396, EC 1.4.1.1). Catalysed by alanine dehydrogenase: AXW84_08180, AXW84_08805.
  L-Alanine <=> D-Alanine (R00401, EC 5.1.1.1). Catalysed by Alr-MurF fusion protein: AXW84_19115.
  2,3-Dihydroxytoluene <=> 2-Hydroxy-6-keto-2,4-heptadienoate. 2,3-Dihydroxytoluene + Oxygen <=> 2-Hydroxy-6-keto-2,4-heptadienoate (R04089, EC 1.13.11.2). Catalysed by catechol 2,3-dioxygenase: AXW84_08185.
  Formate <=> Oxalate. Oxalate <=> Formate + CO2 (R00522, EC 4.1.1.2). Catalysed by oxalate decarboxylase: AXW84_20175.
  4-Guanidinobutanamide <=> 4-Guanidinobutanoate. 4-Guanidinobutanamide + H2O <=> 4-Guanidinobutanoate + Ammonia (R03180, EC 3.5.1.4). Catalysed by amidase: AXW84_15485, AXW84_17505.
  Indole <=> L-Tryptophan. L-Serine + Indole <=> L-Tryptophan + H2O (R00674, EC 4.2.1.20). Catalysed by tryptophan synthase alpha chain: AXW84_12300; tryptophan synthase beta chain: AXW84_12305.
  Pyridoxal phosphate <=> Pyridoxamine phosphate. Pyridoxamine phosphate + H2O + Oxygen <=> Pyridoxal phosphate + Ammonia + Hydrogen peroxide (R00277, EC 1.4.3.5). Catalysed by pyridoxamine 5'-phosphate oxidase: AXW84_09160.
  D-Gluconic acid <=> D-Glucono-1,5-lactone. D-Glucono-1,5-lactone + H2O <=> D-Gluconic acid (R01519, EC 3.1.1.17). Catalysed by gluconolactonase: AXW84_07900.
  D-Glucono-1,5-lactone <=> beta-D-Glucose. beta-D-Glucose + NAD+ <=> D-Glucono-1,5-lactone + NADH + H+ (R01520, EC 1.1.1.47). Catalysed by glucose 1-dehydrogenase: AXW84_13320.
  D-Glucono-1,5-lactone <=> beta-D-Glucose. beta-D-Glucose + NADP+ <=> D-Glucono-1,5-lactone + NADPH + H+ (R01521, EC 1.1.1.47). Catalysed by glucose 1-dehydrogenase: AXW84_13320.
  D-Gluconic acid <=> 6-Phospho-D-gluconate. ATP + D-Gluconic acid <=> ADP + 6-Phospho-D-gluconate (R01737, EC 2.7.1.12). Catalysed by gluconokinase: AXW84_01000.
  2-Dehydro-3-deoxy-D-gluconate <=> (4S)-4,6-Dihydroxy-2,5-dioxohexanoate. 2-Dehydro-3-deoxy-D-gluconate + NAD+ <=> (4S)-4,6-Dihydroxy-2,5-dioxohexanoate + NADH + H+ (R01542, EC 1.1.1.127). Catalysed by 2-dehydro-3-deoxy-D-gluconate 5-dehydrogenase: AXW84_00910, AXW84_20345.
  O-Phospho-L-serine <=> L-Cysteine. O-Phospho-L-serine + Hydrogen sulfide <=> L-Cysteine + Orthophosphate (R07274, EC 2.5.1.47). Catalysed by cysteine synthase: AXW84_04340.
  Tryptamine <=> Indole-3-acetaldehyde. Tryptamine + H2O + Oxygen <=> Indole-3-acetaldehyde + Ammonia + Hydrogen peroxide (R02173, EC 1.4.3.4). Catalysed by monoamine oxidase: AXW84_08415.
  Thymidine <=> dTMP. ATP + Thymidine <=> ADP + dTMP (R01567, EC 2.7.1.21). Catalysed by thymidine kinase: AXW84_02915.
  dTTP <=> dTMP. dTTP + H2O <=> dTMP + Diphosphate (R11323, EC 3.6.1.-). Catalysed by nucleoside triphosphate pyrophosphatase: AXW84_09170.
  Thymidine <=> dTMP. dTMP + H2O <=> Thymidine + Orthophosphate (R01569, EC 3.1.3.5, 3.1.3.-). Catalysed by 5'-nucleotidase: AXW84_04670, AXW84_16240; pyrimidine 5'-nucleotidase: AXW84_09090.
  3-Hydroxypimeloyl-CoA <=> 3-Oxopimeloyl-CoA. 3-Hydroxypimeloyl-CoA + NAD+ <=> 3-Oxopimeloyl-CoA + NADH + H+ (R05305, EC 1.1.1.35). Catalysed by 3-hydroxyacyl-CoA dehydrogenase: AXW84_02580.
  3-Oxopimeloyl-CoA <=> Glutaryl-CoA. 3-Oxopimeloyl-CoA + CoA <=> Glutaryl-CoA + Acetyl-CoA (R05586, EC 2.3.1.16). Catalysed by acetyl-CoA acyltransferase: AXW84_02585.
  Biotin <=> Biotinyl-5'-AMP. ATP + Biotin <=> Diphosphate + Biotinyl-5'-AMP (R01074, EC 6.3.4.15). Catalysed by BirA family transcriptional regulator, biotin operon repressor / biotin---[acetyl-CoA-carboxylase] ligase: AXW84_17000.
  Biotinyl-5'-AMP <=> Holo-[carboxylase]. Biotinyl-5'-AMP + Apo-[carboxylase] <=> AMP + Holo-[carboxylase] (R05145, EC 6.3.4.15). Catalysed by BirA family transcriptional regulator, biotin operon repressor / biotin---[acetyl-CoA-carboxylase] ligase: AXW84_17000.
  Allantoate <=> (S)-Ureidoglycine. Allantoate + H2O <=> (S)-Ureidoglycine + Ammonia + CO2 (R02423, EC 3.5.3.9). Catalysed by allantoate deiminase: AXW84_04235.
  (S)-Ureidoglycine <=> (S)-Ureidoglycolate. (S)-Ureidoglycine + H2O <=> (S)-Ureidoglycolate + Ammonia (R05554, EC 3.5.3.26). Catalysed by (S)-ureidoglycine aminohydrolase: AXW84_04240.
  Urea <=> HCO3-. Urea + 2 H2O <=> HCO3- + 2 Ammonia (R13420, EC 3.5.1.5). Catalysed by urease subunit alpha: ureC (AXW84_06985); urease subunit gamma/beta: AXW84_06995.
  HCO3- <=> CO2. HCO3- + H+ <=> CO2 + H2O (R10092, EC 4.2.1.1). Catalysed by carbonic anhydrase: AXW84_02275, AXW84_07290, AXW84_09255.
  ADP-glucose <=> alpha-Maltose 1-phosphate. ADP-glucose + D-Glucose 1-phosphate <=> ADP + alpha-Maltose 1-phosphate (R11530, EC 2.4.1.342). Catalysed by alpha-maltose-1-phosphate synthase: AXW84_18815.
  Starch <=> alpha-D-Glucose. Starch + H2O <=> D-Glucose + Starch (R01790, EC 3.2.1.3). Catalysed by glucan 1,4-alpha-glucosidase: AXW84_12820, AXW84_20130.
  Maltose <=> D-Glucose. Maltose + H2O <=> 2 D-Glucose (R00028, EC 3.2.1.20). Catalysed by alpha-glucosidase: AXW84_11090, AXW84_15275.
  Maltose <=> D-Glucose. Amylose + n D-Glucose <=> n Maltose (R05196, EC 2.4.1.25). Catalysed by 4-alpha-glucanotransferase: AXW84_00615.
  Tetrahydrobiopterin <=> 4a-Hydroxytetrahydrobiopterin. L-Phenylalanine + Tetrahydrobiopterin + Oxygen <=> L-Tyrosine + 4a-Hydroxytetrahydrobiopterin (R07211, EC 1.14.16.1). Catalysed by phenylalanine-4-hydroxylase: AXW84_12290.
  Tetrahydrobiopterin <=> 7,8-Dihydrobiopterin. Tetrahydrobiopterin + NADP+ <=> 7,8-Dihydrobiopterin + NADPH + H+ (R11765, EC 1.5.1.3). Catalysed by dihydrofolate reductase: AXW84_13570.
  Naringenin 7-O-beta-D-glucoside <=> Naringin. Naringin + H2O <=> Naringenin 7-O-beta-D-glucoside + beta-L-Rhamnose (R13064, EC 3.2.1.40). Catalysed by alpha-L-rhamnosidase: AXW84_01260, AXW84_01265.
  Naringenin <=> Naringenin 7-O-beta-D-glucoside. Naringenin 7-O-beta-D-glucoside + H2O <=> Naringenin + beta-D-Glucose (R13081, EC 3.2.1.21). Catalysed by beta-glucosidase: AXW84_01730, AXW84_06645, AXW84_08775, AXW84_08785, AXW84_20300; beta-glucosidase: AXW84_11950.
  Tyramine <=> 4-Hydroxyphenylacetaldehyde. Tyramine + H2O + Oxygen <=> 4-Hydroxyphenylacetaldehyde + Ammonia + Hydrogen peroxide (R02382, EC 1.4.3.4). Catalysed by monoamine oxidase: AXW84_08415.
  (S)-4-Hydroxymandelonitrile <=> Dhurrin. Dhurrin + H2O <=> (S)-4-Hydroxymandelonitrile + beta-D-Glucose (R10035, EC 3.2.1.21). Catalysed by beta-glucosidase: AXW84_01730, AXW84_06645, AXW84_08775, AXW84_08785, AXW84_20300; beta-glucosidase: AXW84_11950.
  3-Dehydrosphinganine <=> Oxidized ceramide. 3-Dehydrosphinganine + Acyl-CoA <=> Oxidized ceramide + CoA (R13552, EC 2.3.1.-). Catalysed by bacterial ceramide synthase: AXW84_20500.
  N-Acylsphingosine <=> Glucosylceramide. Glucosylceramide + H2O <=> D-Glucose + N-Acylsphingosine (R01498, EC 3.2.1.45). Catalysed by glucosylceramidase: AXW84_01680, AXW84_08780, AXW84_13085.
  L-Ribulose 5-phosphate <=> L-Ribulose. ATP + L-Ribulose <=> ADP + L-Ribulose 5-phosphate (R02439, EC 2.7.1.16). Catalysed by L-ribulokinase: AXW84_10340.
  Formaldehyde <=> Formate. Formaldehyde + NAD+ + H2O <=> Formate + NADH + H+ (R00604, EC 1.2.1.46). Catalysed by glutathione-independent formaldehyde dehydrogenase: AXW84_10255.
  Molybdoenzyme molybdenum cofactor <=> Guanylyl molybdenum cofactor. Molybdoenzyme molybdenum cofactor + GTP <=> Guanylyl molybdenum cofactor + Diphosphate (R11581, EC 2.7.7.77). Catalysed by molybdenum cofactor guanylyltransferase: AXW84_00480.
  Molybdoenzyme molybdenum cofactor <=> Cytidylyl molybdenum cofactor. Molybdoenzyme molybdenum cofactor + CTP <=> Cytidylyl molybdenum cofactor + Diphosphate (R11582, EC 2.7.7.76). Catalysed by molybdenum cofactor cytidylyltransferase: AXW84_07190.
  Dopamine <=> 3,4-Dihydroxyphenylacetaldehyde. Dopamine + H2O + Oxygen <=> 3,4-Dihydroxyphenylacetaldehyde + Ammonia + Hydrogen peroxide (R04300, EC 1.4.3.4). Catalysed by monoamine oxidase: AXW84_08415.
  3-Methoxytyramine <=> 3-Methoxy-4-hydroxyphenylacetaldehyde. 3-Methoxytyramine + H2O + Oxygen <=> 3-Methoxy-4-hydroxyphenylacetaldehyde + Hydrogen peroxide + Ammonia (R04890, EC 1.4.3.4). Catalysed by monoamine oxidase: AXW84_08415.
  5-Oxoproline <=> L-Glutamate. ATP + 5-Oxoproline + 2 H2O <=> ADP + Orthophosphate + L-Glutamate (R00251, EC 3.5.2.9). Catalysed by 5-oxoprolinase (ATP-hydrolysing) subunit A: AXW84_01710.
  Propanoate <=> Propanoyl-CoA. ATP + Propanoate + CoA <=> AMP + Diphosphate + Propanoyl-CoA (R00925, EC 6.2.1.1, 6.2.1.17). Catalysed by acetyl-CoA synthetase: AXW84_08885; propionyl-CoA synthetase: prpE (AXW84_08880).
  Propanoate <=> Propanoyl phosphate. ATP + Propanoate <=> ADP + Propanoyl phosphate (R01353, EC 2.7.2.1). Catalysed by acetate kinase: AXW84_11610.
  D-Tagatose 6-phosphate <=> D-Tagatose 1,6-bisphosphate. D-Tagatose 6-phosphate + ATP <=> D-Tagatose 1,6-bisphosphate + ADP (R03236, EC 2.7.1.11). Catalysed by 6-phosphofructokinase 1: AXW84_13225.
  D-Tagatose 6-phosphate <=> D-Tagatose 1,6-bisphosphate. CTP + D-Tagatose 6-phosphate <=> CDP + D-Tagatose 1,6-bisphosphate (R03237, EC 2.7.1.11). Catalysed by 6-phosphofructokinase 1: AXW84_13225.
  D-Tagatose 6-phosphate <=> D-Tagatose 1,6-bisphosphate. UTP + D-Tagatose 6-phosphate <=> UDP + D-Tagatose 1,6-bisphosphate (R03238, EC 2.7.1.11). Catalysed by 6-phosphofructokinase 1: AXW84_13225.
  D-Tagatose 6-phosphate <=> D-Tagatose 1,6-bisphosphate. ITP + D-Tagatose 6-phosphate <=> IDP + D-Tagatose 1,6-bisphosphate (R03239, EC 2.7.1.11). Catalysed by 6-phosphofructokinase 1: AXW84_13225.
  myo-Inositol 4-phosphate <=> myo-Inositol. myo-Inositol 4-phosphate + H2O <=> myo-Inositol + Orthophosphate (R01186, EC 3.1.3.25). Catalysed by myo-inositol-1(or 4)-monophosphatase: AXW84_19910.
  4-Aminobutyraldehyde <=> 4-Aminobutanoate. 4-Aminobutyraldehyde + NADP+ + H2O <=> 4-Aminobutanoate + NADPH + H+ (R01986, EC 1.2.1.3). Catalysed by aldehyde dehydrogenase (NAD+): AXW84_02050.
  4-Aminobutyraldehyde <=> 4-Aminobutanoate. 4-Aminobutyraldehyde + NAD+ + H2O <=> 4-Aminobutanoate + NADH + H+ (R02549, EC 1.2.1.3). Catalysed by aldehyde dehydrogenase (NAD+): AXW84_02050.
  Putrescine <=> N-Acetylputrescine. Acetyl-CoA + Putrescine <=> CoA + N-Acetylputrescine (R01154, EC 2.3.1.57). Catalysed by diamine N-acetyltransferase: AXW84_17665.
  5-Hydroxy-N-formylkynurenine <=> 5-Hydroxykynurenine. 5-Hydroxy-N-formylkynurenine + H2O <=> 5-Hydroxykynurenine + Formate (R04911, EC 3.5.1.9). Catalysed by arylformamidase: AXW84_13330.
  L-Noradrenaline <=> 3,4-Dihydroxymandelaldehyde. L-Noradrenaline + H2O + Oxygen <=> 3,4-Dihydroxymandelaldehyde + Ammonia + Hydrogen peroxide (R02532, EC 1.4.3.4). Catalysed by monoamine oxidase: AXW84_08415.
  3,4-Dihydroxymandelaldehyde <=> L-Adrenaline. L-Adrenaline + H2O + Oxygen <=> 3,4-Dihydroxymandelaldehyde + Methylamine + Hydrogen peroxide (R02919, EC 1.4.3.4). Catalysed by monoamine oxidase: AXW84_08415.
  L-Metanephrine <=> 3-Methoxy-4-hydroxyphenylglycolaldehyde. L-Metanephrine + H2O + Oxygen <=> 3-Methoxy-4-hydroxyphenylglycolaldehyde + Hydrogen peroxide + Methylamine (R04894, EC 1.4.3.4). Catalysed by monoamine oxidase: AXW84_08415.
